Citrate cycle (TCA cycle) in Bacteroides sp. N54.MGS-20
Subsystem of 1637511.0 (lanl/friendlyNets), a genome-scale metabolic model of Bacteroides sp. N54.MGS-20. It holds 10 reactions and 15 genes.
The model file names no subsystems; reactions are grouped by the subsystem or pathway that their identifiers have in BiGG, VMH, KEGG or MetaCyc, so a group may be only a fragment of its pathway.

1. Pyruvate:carbon-dioxide ligase (ADP-forming) (rxn00250_c0), EC 6.4.1.1
   ATP + Pyruvate + H2CO3 -> ADP + Phosphate + Oxaloacetate + H+  (cytosol)
   Genes: WP_022012211.1

2. (S)-malate:NAD+ oxidoreductase (rxn00248_c0), EC 1.1.1.299, 1.1.1.37
   L-Malate + NAD <-> NADH + Oxaloacetate + H+  (cytosol)
   Genes: WP_005778865.1 or WP_005782497.1

3. acetyl-CoA:oxaloacetate C-acetyltransferase (thioester-hydrolysing) (rxn00256_c0), EC 2.3.3.1, 2.3.3.16, 2.3.3.3
   H2O + Acetyl-CoA + Oxaloacetate -> CoA + H+ + Citrate  (cytosol)
   Genes: WP_005781276.1

4. citrate hydro-lyase (cis-aconitate-forming) (rxn00974_c0), EC 4.2.1.3, 4.2.1.4
   Citrate <-> H2O + cis-Aconitate  (cytosol)
   Genes: WP_122142482.1

5. isocitrate hydro-lyase (cis-aconitate-forming) (rxn01388_c0), EC 4.2.1.3
   Isocitrate <-> cis-Aconitate + H2O  (cytosol)
   Genes: WP_122142482.1

6. Succinate:CoA ligase (ADP-forming) (rxn00285_c0), EC 6.2.1.5
   ATP + CoA + Succinate -> Succinyl-CoA + ADP + Phosphate  (cytosol)
   Genes: WP_122142093.1 and WP_122142094.1

7. (S)-malate hydro-lyase (fumarate-forming) (rxn00799_c0), EC 4.2.1.2
   L-Malate <-> H2O + Fumarate  (cytosol)
   Genes: WP_005775362.1

8. Isocitrate:NADP+ oxidoreductase (decarboxylating) (rxn01387_c0), EC 1.1.1.42
   Isocitrate + NADP <-> NADPH + H+ + Oxalosuccinate  (cytosol)
   Genes: WP_122142483.1

9. oxalosuccinate carboxy-lyase (2-oxoglutarate-forming) (rxn00199_c0), EC 1.1.1.42, 4.1.1.-
   Oxalosuccinate + H+ -> 2-Oxoglutarate + CO2  (cytosol)
   Genes: WP_122142483.1

10. 2-oxoglutarate:ferredoxin oxidoreductase (decarboxylating) (rxn14048_c0), EC 1.2.7.3
   CoA + 2-Oxoglutarate + 2 Oxidizedferredoxin -> CO2 + H+ + Succinyl-CoA + 2 Reducedferredoxin  (cytosol)
   Genes: WP_005781799.1 or WP_005776427.1 or WP_122142380.1 or WP_005811730.1 or WP_005776426.1 or WP_005811730.1 or WP_005776432.1

Genes: WP_122142483.1, WP_022012211.1, WP_005778865.1, WP_005782497.1, WP_122142093.1, WP_122142094.1, WP_005775362.1, WP_122142482.1, WP_005781276.1, WP_005781799.1, WP_005776427.1, WP_122142380.1, WP_005811730.1, WP_005776426.1, WP_005776432.1